bin25.mdl (vicru93/Community-scale-metabolic-modelling-in-AD): Transport
Organism: an organism or community that the file does not name
36 reactions and 27 genes.
The model file names no subsystems; reactions are grouped by the subsystem or pathway that their identifiers have in BiGG, VMH, KEGG or MetaCyc, so a group may be only a fragment of its pathway.

1. Transport of dicarboxylates, extracellular (rxn05561_c0), EC 2.A.56.-.-
   H+ [extracellular space] + Fumarate [extracellular space] <=> H+ [cytosol] + Fumarate [cytosol]
   Genes: bin25.fa_assembly.RAST.CDS.1641 and bin25.fa_assembly.RAST.CDS.1641_mRNA and bin25.fa_assembly.RAST.CDS.949_mRNA and bin25.fa_assembly.RAST.CDS.949
   MetaNetX MNXR99713

2. Lead (Pb+2) ABC transporter (rxn10344_c0)
   H2O [cytosol] + ATP [cytosol] + Pb [cytosol] => ADP [cytosol] + Phosphate [cytosol] + H+ [cytosol] + Pb [extracellular space]
   Genes: bin25.fa_assembly.RAST.CDS.1192 and bin25.fa_assembly.RAST.CDS.868
   MetaNetX MNXR136339

3. arsenobetaine transport in via proton symport (rxn05505_c0)
   H+ [extracellular space] + ARSENOBETAINE [extracellular space] <=> H+ [cytosol] + ARSENOBETAINE [cytosol]
   Genes: bin25.fa_assembly.RAST.CDS.1572 and bin25.fa_assembly.RAST.CDS.1572_mRNA
   MetaNetX MNXR134964

4. salicin transport via PEP:Pyr PTS (rxn05647_c0)
   Phosphoenolpyruvate [cytosol] + Salicin [extracellular space] <=> Pyruvate [cytosol] + Salicin-6P [cytosol]
   Genes: bin25.fa_assembly.RAST.CDS.149_mRNA and bin25.fa_assembly.RAST.CDS.149
   MetaNetX MNXR104266

5. D-glucosamine transport via PEP:Pyr PTS (rxn05569_c0)
   Phosphoenolpyruvate [cytosol] + GLUM [extracellular space] <=> Pyruvate [cytosol] + D-Glucosamine phosphate [cytosol]
   Genes: bin25.fa_assembly.RAST.CDS.149_mRNA and bin25.fa_assembly.RAST.CDS.149
   MetaNetX MNXR100034

6. mannitol transport via PEP:Pyr PTS (rxn05617_c0)
   Phosphoenolpyruvate [cytosol] + D-Mannitol [extracellular space] <=> Pyruvate [cytosol] + D-mannitol-1-phosphate [cytosol]
   Genes: bin25.fa_assembly.RAST.CDS.149_mRNA and bin25.fa_assembly.RAST.CDS.149
   MetaNetX MNXR101677

7. maltose transport via PEP:Pyr PTS (rxn05607_c0)
   Phosphoenolpyruvate [cytosol] + Maltose [extracellular space] <=> Pyruvate [cytosol] + maltose-6-phosphate [cytosol]
   Genes: bin25.fa_assembly.RAST.CDS.149 and bin25.fa_assembly.RAST.CDS.149_mRNA and bin25.fa_assembly.RAST.CDS.1681
   MetaNetX MNXR101363

8. sucrose transport via PEP:Pyr PTS (rxn05655_c0)
   Phosphoenolpyruvate [cytosol] + Sucrose [extracellular space] <=> Pyruvate [cytosol] + 6-Phosphosucrose [cytosol]
   Genes: bin25.fa_assembly.RAST.CDS.149_mRNA and bin25.fa_assembly.RAST.CDS.149
   MetaNetX MNXR104643

9. Galactitol transport via PEP:Pyr PTS (rxn05567_c0)
   Phosphoenolpyruvate [cytosol] + Dulcose [extracellular space] <=> Pyruvate [cytosol] + Galactitol 1-phosphate [cytosol]
   Genes: bin25.fa_assembly.RAST.CDS.149_mRNA and bin25.fa_assembly.RAST.CDS.149
   MetaNetX MNXR100018

10. N-Acetyl-D-glucosamine transport via PEP:Pyr PTS (rxn05485_c0)
   Phosphoenolpyruvate [cytosol] + N-Acetyl-D-glucosamine [extracellular space] <=> Pyruvate [cytosol] + N-Acetyl-D-glucosamine 6-phosphate [cytosol]
   Genes: bin25.fa_assembly.RAST.CDS.149_mRNA and bin25.fa_assembly.RAST.CDS.149
   MetaNetX MNXR95253

11. Copper transport via ABC system (rxn10481_c0)
   H2O [cytosol] + ATP [cytosol] + Cu2+ [extracellular space] => ADP [cytosol] + Phosphate [cytosol] + Cu2+ [cytosol] + H+ [cytosol]
   Genes: bin25.fa_assembly.RAST.CDS.1192 and bin25.fa_assembly.RAST.CDS.88_mRNA and bin25.fa_assembly.RAST.CDS.88 and bin25.fa_assembly.RAST.CDS.868
   MetaNetX MNXR96952

12. Gly-Cys ABC transporters (rxn12848_c0), EC 3.A.1.5.-
   H2O [cytosol] + ATP [cytosol] + Gly-Cys [extracellular space] => ADP [cytosol] + Phosphate [cytosol] + H+ [cytosol] + Gly-Cys [cytosol]
   Genes: bin25.fa_assembly.RAST.CDS.2013 and bin25.fa_assembly.RAST.CDS.2012
   MetaNetX MNXR137158

13. cytosine transport in via proton symport (rxn05527_c0)
   H+ [extracellular space] + Cytosine [extracellular space] <=> H+ [cytosol] + Cytosine [cytosol]
   Genes: bin25.fa_assembly.RAST.CDS.1883_mRNA and bin25.fa_assembly.RAST.CDS.1883
   MetaNetX MNXR96929

14. cadminum transport out via antiport (rxn05517_c0)
   H+ [extracellular space] + K+ [extracellular space] + Cd2+ [cytosol] <=> H+ [cytosol] + K+ [cytosol] + Cd2+ [extracellular space]
   Genes: bin25.fa_assembly.RAST.CDS.787 and bin25.fa_assembly.RAST.CDS.1733 and bin25.fa_assembly.RAST.CDS.1733_mRNA and bin25.fa_assembly.RAST.CDS.787_mRNA
   MetaNetX MNXR96498

15. nonpolar-amino-acid-transporting ATPase (rxn05179_c0), EC 3.6.3.22
   H2O [cytosol] + ATP [cytosol] + L-Isoleucine [extracellular space] => ADP [cytosol] + Phosphate [cytosol] + H+ [cytosol] + L-Isoleucine [cytosol]
   Genes: bin25.fa_assembly.RAST.CDS.1442_mRNA and bin25.fa_assembly.RAST.CDS.1442
   MetaNetX MNXR100821

16. nonpolar-amino-acid-transporting ATPase (rxn05168_c0), EC 3.6.3.22
   H2O [cytosol] + ATP [cytosol] + L-Valine [extracellular space] => ADP [cytosol] + Phosphate [cytosol] + H+ [cytosol] + L-Valine [cytosol]
   Genes: bin25.fa_assembly.RAST.CDS.1442_mRNA and bin25.fa_assembly.RAST.CDS.1442
   MetaNetX MNXR105187

17. Tetrathionate transport in via proton symport (rxn05730_c0)
   H+ [extracellular space] + Tetrathionate [extracellular space] <=> H+ [cytosol] + Tetrathionate [cytosol]
   MetaNetX MNXR135015

18. D-lactate transport via proton symport (periplasm) (rxn08350_c0)
   H+ [extracellular space] + D-Lactate [extracellular space] <=> H+ [cytosol] + D-Lactate [cytosol]
   MetaNetX MNXR97838

19. 4-Hydroxybenzoate transport via proton symport (rxn12549_c0)
   H+ [extracellular space] + 4-Hydroxybenzoate [extracellular space] => 4-Hydroxybenzoate [cytosol] + H+ [cytosol]
   MetaNetX MNXR105109

20. AMP transport in/out via proton symport (rxn05497_c0)
   AMP [extracellular space] + H+ [extracellular space] => AMP [cytosol] + H+ [cytosol]
   MetaNetX MNXR95831

21. CoA transporter (rxn10832_c0)
   CoA [extracellular space] => CoA [cytosol]
   MetaNetX MNXR96815

22. calcium transport in/out via proton antiporter (rxn05514_c0), EC 2.A.19.-.-
   Ca2+ [extracellular space] + H+ [cytosol] => Ca2+ [cytosol] + H+ [extracellular space]
   MetaNetX MNXR96437

23. Glutathione transport via proton symport (rxn12539_c0)
   GSH [extracellular space] + H+ [extracellular space] => GSH [cytosol] + H+ [cytosol]
   MetaNetX MNXR137062

24. NADH-Ubiquinone Oxidoreductase (Na+ translocating) (rxn13753_c0)
   Ubiquinol-8 [cytosol] + NAD [cytosol] + 2 Na+ [extracellular space] => NADH [cytosol] + H+ [cytosol] + 2 Na+ [cytosol] + Ubiquinone-8 [cytosol]
   MetaNetX MNXR137699

25. riboflavin transport in via proton symport (rxn05645_c0)
   H+ [extracellular space] + Riboflavin [extracellular space] => H+ [cytosol] + Riboflavin [cytosol]
   MetaNetX MNXR104030

26. Na+ Glutamine symporter (rxn05216_c0)
   L-Glutamine [extracellular space] + Na+ [extracellular space] => L-Glutamine [cytosol] + Na+ [cytosol]
   MetaNetX MNXR100261

27. chorismate transport in/out via proton symport (rxn05519_c0)
   H+ [extracellular space] + Chorismate [extracellular space] => H+ [cytosol] + Chorismate [cytosol]
   MetaNetX MNXR96710

28. sulfate-transporting ATPase (rxn05153_c0), EC 3.6.3.25
   H2O [cytosol] + ATP [cytosol] + Sulfate [extracellular space] => ADP [cytosol] + Phosphate [cytosol] + Sulfate [cytosol] + H+ [cytosol]

29. manganese transport in via proton symport (rxn05618_c0), EC 2.A.55.-.-
   Mn2+ [extracellular space] + H+ [extracellular space] => Mn2+ [cytosol] + H+ [cytosol]
   MetaNetX MNXR101681

30. isocitrate transport in via Mg complex (rxn05589_c0)
   H+ [extracellular space] + Mg [extracellular space] + Isocitrate [extracellular space] => H+ [cytosol] + Mg [cytosol] + Isocitrate [cytosol]
   MetaNetX MNXR100786

31. TYRt6 (rxn05301_c0), EC 2.A.3.1.-
   H+ [extracellular space] + L-Tyrosine [extracellular space] => H+ [cytosol] + L-Tyrosine [cytosol]
   MetaNetX MNXR105003

32. folate transport via proton simport (rxn05255_c0)
   H+ [extracellular space] + Folate [extracellular space] => H+ [cytosol] + Folate [cytosol]
   MetaNetX MNXR99612

33. GMP transport via proton symport (rxn05471_c0)
   H+ [extracellular space] + GMP [extracellular space] => H+ [cytosol] + GMP [cytosol]
   MetaNetX MNXR100385

34. zinc transport via ABC system (rxn05150_c0), EC 3.A.1.15.-, 7.2.2.s
   H2O [cytosol] + ATP [cytosol] + Zn2+ [extracellular space] => ADP [cytosol] + Phosphate [cytosol] + Zn2+ [cytosol] + H+ [cytosol]
   Genes: bin25.fa_assembly.RAST.CDS.1965 and bin25.fa_assembly.RAST.CDS.1965_mRNA
   Rhea 29796; MetaNetX MNXR105281

35. ZN2t4 (rxn05315_c0)
   Zn2+ [cytosol] + H+ [extracellular space] + K+ [extracellular space] <=> Zn2+ [extracellular space] + H+ [cytosol] + K+ [cytosol]
   Genes: bin25.fa_assembly.RAST.CDS.787 and bin25.fa_assembly.RAST.CDS.1733 and bin25.fa_assembly.RAST.CDS.1733_mRNA and bin25.fa_assembly.RAST.CDS.787_mRNA
   MetaNetX MNXR105279

36. Zn2+:proton symport (rxn43657_c0)
   Zn2+ [extracellular space] + H+ [extracellular space] => Zn2+ [cytosol] + H+ [cytosol]
   Genes: bin25.fa_assembly.RAST.CDS.2074 and bin25.fa_assembly.RAST.CDS.2074_mRNA